Naphthalene degradation in Streptococcus suis (strain GZ1)
Subsystem of Path2Models BMID000000142704, a genome-scale metabolic model of Streptococcus suis (strain GZ1). It holds 2 reactions and 2 genes.
The model assigns no subsystems; reactions are grouped by the KEGG pathway of their KEGG reaction, so a group may be only a fragment of its pathway. Arrows are two-way because the pipeline did not curate directions.

reaction | equation | compartment | EC | gene rule | PMID
MNXR16994_i: 1-hydroxymethylnaphthalene:NAD+ oxidoreductase | H(+) + NADH(2-) + 1-naphthaldehyde <-> (1-naphthyl)methanol + NAD(+) | intracellular | 1.1.1.1 | SSGZ1_0255 or SSGZ1_0257 | -
MNXR12173_i: (2-naphthyl)methanol:NAD+ oxidoreductase | H(+) + NADH(2-) + 2-naphthaldehyde <-> (2-naphthyl)methanol + NAD(+) | intracellular | 1.1.1.1, 1.1.1.90 | SSGZ1_0255 or SSGZ1_0257 | -

Genes: SSGZ1_0255, SSGZ1_0257